AGORA2 Cutibacterium acnes HL045PA1: Others
Organism: Cutibacterium acnes HL045PA1
4 reactions and 14 genes.

reaction | equation | compartment | EC | gene rule | PMID
NADH:asparagusate oxidoreductase | Asparagusate + proton + Nicotinamide adenine dinucleotide - reduced ⇌ 3-Mercapto-2-mercaptomethylpropanoate + Nicotinamide adenine dinucleotide | cytosol | - | WP_002520005.1 | -
NADPH protein-disulfide oxidoreductase | Nicotinamide adenine dinucleotide phosphate + Protein dithiol ⇌ proton + Nicotinamide adenine dinucleotide phosphate - reduced + Protein disulfide | cytosol | - | HMPREF9566_RS00525 or HMPREF9566_RS10785 or HMPREF9566_RS04995 or HMPREF9566_RS10830 or HMPREF9566_RS03845 or HMPREF9566_RS05585 or HMPREF9566_RS00930 or HMPREF9566_RS07335 or HMPREF9566_RS09975 | -
triphosphoribosyl-dephospho-CoA synthase | ATP + Dephospho-CoA + proton ⇌ Adenine + 2-(5-triphosphoribosyl)-3-dephospho-CoA | cytosol | - | WP_002514629.1 or HMPREF9566_RS11325 or HMPREF9566_RS02885 | -
Peptide-methionine thioredoxin-disulfide S-oxidoreductase | Water + Peptide-L-methionine + Oxidized thioredoxin ⇌ Peptide-L-methionine (R)-S-oxide + Reduced thioredoxin | cytosol | - | HMPREF9566_RS02540 | -